Organism: Homo sapiens
Category: Metabolic

## Reactions
1. NADH + Dihydroxyacetone phosphate + Hydrogen Ion => NAD + Glycerol 3-phosphate; catalyst: Glycerol-3-phosphate dehydrogenase [NAD(+)], cytoplasmic (GPD1)
2. Docosadienoyl-CoA + Glycerol 3-phosphate => Coenzyme A + LPA(22:2(13Z,16Z)/0:0); catalyst: Glycerol-3-phosphate acyltransferase 1, mitochondrial (GPAM)
3. LPA(22:2(13Z,16Z)/0:0) + Docosadienoyl-CoA => Coenzyme A + PA(22:2(13Z,16Z)/22:2(13Z,16Z)); catalyst: 1-acyl-sn-glycerol-3-phosphate acyltransferase alpha (AGPAT1)
4. Water + PA(22:2(13Z,16Z)/22:2(13Z,16Z)) => DG(22:2(13Z,16Z)/22:2(13Z,16Z)/0:0) + Phosphate; catalyst: Phosphatidate phosphatase LPIN1 (LPIN1)
5. Clupanodonoyl-CoA + DG(22:2(13Z,16Z)/22:2(13Z,16Z)/0:0) => TG(22:2(13Z,16Z)/22:2(13Z,16Z)/22:5(7Z,10Z,13Z,16Z,19Z)) + Coenzyme A; catalyst: Diacylglycerol O-acyltransferase 1 (DGAT1)

## Linked pathways
Glycolysis via Dihydroxyacetone phosphate

## Proteins
Glycerol-3-phosphate acyltransferase 1, mitochondrial (GPAM, Q9HCL2); Glycerol-3-phosphate dehydrogenase [NAD(+)], cytoplasmic (GPD1, P21695); 1-acyl-sn-glycerol-3-phosphate acyltransferase alpha (AGPAT1, Q99943); Diacylglycerol O-acyltransferase 1 (DGAT1, O75907); Phosphatidate phosphatase LPIN1 (LPIN1, Q14693)

## Metabolites
Clupanodonoyl-CoA; Coenzyme A; DG(22:2(13Z,16Z)/22:2(13Z,16Z)/0:0); Dihydroxyacetone phosphate; Docosadienoyl-CoA; Glycerol 3-phosphate; Hydrogen Ion; LPA(22:2(13Z,16Z)/0:0); NAD; NADH; PA(22:2(13Z,16Z)/22:2(13Z,16Z)); Phosphate; TG(22:2(13Z,16Z)/22:2(13Z,16Z)/22:5(7Z,10Z,13Z,16Z,19Z)); Water

## Summary
A triglyceride (TG, triacylglycerol, TAG, or triacylglyceride) is an ester derived from glycerol and three fatty acids. Triglycerides are the main constituents of body fat in humans and other animals, as well as vegetable fat. They are also present in the blood to enable the bidirectional transference of adipose fat and blood glucose from the liver, and are a major component of human skin oils. (Wikipedia) De novo biosynthesis of triglycerides is also known as the phosphatidic acid pathway, and it is mainly associated with the liver and adipose tissue. All membrane-localized enzymes are coloured dark green in the image. First, dihydroxyacetone phosphate (or glycerone phosphate) from glycolysis is used by the cytosolic enzyme glycerol-3-phosphate dehydrogenase [NAD(+)] to synthesize sn-glycerol 3-phosphate. Second, the mitochondrial outer membrane enzyme glycerol-3-phosphate acyltransferase esterifies an acyl-group to the sn-1 position of sn-glycerol 3-phosphate to form 1-acyl-sn-glycerol 3-phosphate (lysophosphatidic acid or LPA). The next three steps are localized to the endoplasmic reticulum membrane. The enzyme 1-acyl-sn-glycerol-3-phosphate acyltransferase converts LPA into phosphatidic acid (1,2-diacyl-sn-glycerol 3-phosphate) by esterifying an acyl-group to the sn-2 position of the glycerol backbone. Next, magnesium-dependent phosphatidate phosphatase catalyzes the conversion of phosphatidic acid into diacylglycerol. Last, the enzyme diacylglycerol O-acyltransferase synthesizes triacylglycerol from diacylglycerol and a fatty acyl-CoA.

## References
PMID 18238778, PMID 21873652, PMID 16214399, PMID 8944226, PMID 24549054, PMID 7772607, PMID 14702039, PMID 17974005

Pathway: De Novo Triacylglycerol Biosynthesis TG(22:2(13Z,16Z)/22:2(13Z,16Z)/22:5(7Z,10Z,13Z,16Z,19Z)) (SMP0025145, PW026020)